One subsystem of iDK1463 (sys-bio/antimony), a genome-scale metabolic model of an organism or community that the file does not name: 20 reactions and 25 genes.
The model file names no subsystems; reactions are grouped by the subsystem or pathway that their identifiers have in BiGG, VMH, KEGG or MetaCyc, so a group may be only a fragment of its pathway.

1. Succinyl-diaminopimelate desuccinylase, EC 3.5.1.18
   N-Succinyl-LL-2,6-diaminoheptanedioate + H2O → LL-2,6-Diaminoheptanedioate + Succinate  (cytosol)
   Genes: dapE
   Rhea 22611, 22608; KEGG R02734; MetaNetX MNXR104300

2. Diaminopimelate epimerase, EC 5.1.1.7
   LL-2,6-Diaminoheptanedioate ⇌ Meso-2,6-Diaminoheptanedioate  (cytosol)
   Genes: dapF
   Rhea 15396, 15395; KEGG R02735; MetaNetX MNXR97143

3. Diaminopimelate decarboxylase, EC 4.1.1.20
   Meso-2,6-Diaminoheptanedioate + H+ → CO2 + L-Lysine  (cytosol)
   Genes: lysA
   Rhea 15101, 15104; KEGG R00451; MetaNetX MNXR97141

4. Lysine 2,3-aminomutase, EC 5.4.3.2
   L-Lysine ⇌ (3S)-3,6-Diaminohexanoate  (cytosol)
   Genes: epmB
   Rhea 19177, 19180; KEGG R00461; MetaNetX MNXR101254

5. Lysine decarboxylase, EC 4.1.1.18
   H+ + L-Lysine → 1,5-Diaminopentane + CO2  (cytosol)
   Genes: ldcC or cadA
   Rhea 22353, 22354; KEGG R00462; MetaNetX MNXR101256

6. Homoserine kinase, EC 2.7.1.39
   L-Homoserine + ATP → O-Phospho-L-homoserine + ADP + H+  (cytosol)
   Genes: thrB
   Rhea 13985, 13987; KEGG R01771; MetaNetX MNXR100737

7. Threonine synthase, EC 4.2.3.1
   H2O + O-Phospho-L-homoserine → Phosphate + L-Threonine  (cytosol)
   Genes: thrC
   Rhea 10842, 10841; KEGG R01466; MetaNetX MNXR104846

8. Threonine aldolase, EC 4.1.2.5, 4.1.2.48
   L-Threonine → Acetaldehyde + Glycine  (cytosol)
   Genes: glyA or ltaE
   Rhea 19625, 19626; KEGG R00751; MetaNetX MNXR104833

9. Succinyldiaminopimelate transaminase, EC 2.6.1.17
   2-Oxoglutarate + N-Succinyl-LL-2,6-diaminoheptanedioate ⇌ N-Succinyl-2-L-amino-6-oxoheptanedioate + L-Glutamate  (cytosol)
   Genes: argD or astC or gabT or serC
   Rhea 11960, 11961; KEGG R04475; MetaNetX MNXR104301

10. Aspartate kinase, EC 2.7.2.4
   L-Aspartate + ATP ⇌ 4-Phospho-L-aspartate + ADP  (cytosol)
   Genes: thrA or metL or lysC
   Rhea 23779, 23777; KEGG R00480; MetaNetX MNXR96085

11. Aspartate-semialdehyde dehydrogenase, EC 1.2.1.11
   L-Aspartate 4-semialdehyde + NADP+ + Phosphate ⇌ 4-Phospho-L-aspartate + H+ + NADPH  (cytosol)
   Genes: asd
   Rhea 24285, 24284; KEGG R02291; MetaNetX MNXR96039

12. Homoserine dehydrogenase (NADPH), EC 1.1.1.3
   L-Homoserine + NADP+ ⇌ L-Aspartate 4-semialdehyde + H+ + NADPH  (cytosol)
   Genes: metL or thrA
   Rhea 15761, 15764; KEGG R01775; MetaNetX MNXR100734

13. Dihydrodipicolinate synthase
   L-Aspartate 4-semialdehyde + Pyruvate → 2,3-Dihydrodipicolinate + 2 H2O + H+  (cytosol)
   Genes: dapA
   Rhea 14846, 14848; MetaNetX MNXR125801

14. Dihydrodipicolinate reductase (NADPH), EC 1.3.1.26
   2,3-Dihydrodipicolinate + H+ + NADPH → 2,3,4,5-Tetrahydrodipicolinate + NADP+  (cytosol)
   Genes: dapB
   MetaNetX MNXR134418

15. Tetrahydrodipicolinate succinylase, EC 2.3.1.117
   H2O + Succinyl-CoA + 2,3,4,5-Tetrahydrodipicolinate → CoA + N-Succinyl-2-L-amino-6-oxoheptanedioate  (cytosol)
   Genes: dapD
   Rhea 17325, 17327; KEGG R04365; MetaNetX MNXR104806

16. Phospho-L-threonine phosphatase (periplasmic), EC 3.1.3
   L-Threonine O-3-phosphate + H2O → Phosphate + L-Threonine  (periplasm)
   Genes: aphA or phoA
   Rhea 30582, 30580; MetaNetX MNXR103332

17. L-allo-Threonine Aldolase
   L-Allo-threonine → Acetaldehyde + Glycine  (cytosol)
   Genes: glyA or ltaE

18. L-allo-threonine dehydrogenase, EC 1.1.1.381
   L-Allo-threonine + NADP+ ⇌ L-2-Amino-3-oxobutanoate + H+ + NADPH  (cytosol)
   Genes: ydfG
   Rhea 30057, 30058; KEGG R10851; MetaNetX MNXR96121

19. L-2-amino-3-oxobutanoate decarboxylation (spontaneous), EC 1.1.1.381
   L-2-Amino-3-oxobutanoate + H+ → Aminoacetone + CO2  (cytosol)
   Genes: none (spontaneous)
   Rhea 25654, 25655; KEGG R03758; MetaNetX MNXR95851

20. Aminopropanol dehydrogenase reversible, EC 2.3.1.37, 1.1.1.75
   Aminoacetone + H+ + NADH ⇌ 1-Aminopropan-2-ol + NAD+  (cytosol)
   Genes: gldA
   Rhea 16520, 16519; KEGG R03759; MetaNetX MNXR95894

Genes: epmB, dapE, dapF, dapB, thrB, argD, astC, gabT, serC, thrC, dapA, thrA, metL, lysC, asd, lysA, aphA, phoA, ldcC, cadA, dapD, glyA, ltaE, ydfG, gldA

Subsystem: Threonine and Lysine Metabolism